blankName (saracardoso/Metabolic_Models): Keratan sulfate degradation
Organism: Homo sapiens
76 reactions and 13 genes.

- H2O + keratan sulfate I -> 6-deoxy-L-galactose + keratan sulfate I, degradation product 1 in the extracellular. MAR07373 (EC 3.2.1.51), encoded by FUCA2 or FUCA1.
- H2O + keratan sulfate I -> 6-deoxy-L-galactose + keratan sulfate I, degradation product 1 in the lysosome. MAR07375 (EC 3.2.1.51), encoded by FUCA2 or FUCA1.
- H2O + keratan sulfate I, degradation product 1 -> [protein]-L-asparagine + keratan sulfate I, degradation product 2 in the lysosome. MAR07376 (EC 3.5.1.26), encoded by AGA.
- H2O + keratan sulfate I, degradation product 2 -> keratan sulfate I, degradation product 3 + N-acetylglucosamine in the lysosome. MAR07377 (EC 3.2.1.96), encoded by ENGASE.
- H2O + keratan sulfate I, degradation product 3 -> keratan sulfate I, degradation product 4 + N-acetylneuraminate in the lysosome. MAR07378 (EC 3.1.6.4, 3.2.1.18, 3.2.1.23, 3.4.16.5), encoded by CTSA and GALNS and GLB1 and NEU1.
- H2O + keratan sulfate I, degradation product 4 -> H+ + keratan sulfate I, degradation product 5 + sulfate in the lysosome. MAR07379 (EC 3.1.6.4, 3.2.1.18, 3.2.1.23, 3.4.16.5), encoded by CTSA and GALNS and GLB1 and NEU1.
- 2 H2O + keratan sulfate I, degradation product 5 -> 2 galactose + keratan sulfate I, degradation product 6 in the lysosome. MAR07380 (EC 3.1.6.4, 3.2.1.18, 3.2.1.23, 3.4.16.5), encoded by CTSA and GALNS and GLB1 and NEU1.
- H2O + keratan sulfate I, degradation product 6 -> H+ + keratan sulfate I, degradation product 7 + sulfate in the lysosome. MAR07381 (EC 3.1.6.14), encoded by GNS.
- 2 H2O + keratan sulfate I, degradation product 7 -> keratan sulfate I, degradation product 8 + 2 N-acetylglucosamine in the lysosome. MAR07383 (EC 3.2.1.52), encoded by HEXB or HEXD or HEXA.
- H2O + keratan sulfate I, degradation product 8 -> galactose + keratan sulfate I, degradation product 9 in the lysosome. MAR07384 (EC 3.1.6.4, 3.2.1.18, 3.2.1.23, 3.4.16.5), encoded by CTSA and GALNS and GLB1 and NEU1.
- H2O + keratan sulfate I, degradation product 9 -> H+ + keratan sulfate I, degradation product 10 + sulfate in the lysosome. MAR07385 (EC 3.1.6.14), encoded by GNS.
- H2O + keratan sulfate I, degradation product 10 -> keratan sulfate I, degradation product 11 + N-acetylglucosamine in the lysosome. MAR07386 (EC 3.2.1.52), encoded by HEXB or HEXD or HEXA.
- H2O + keratan sulfate I, degradation product 11 -> galactose + keratan sulfate I, degradation product 12 in the lysosome. MAR07388 (EC 3.1.6.4, 3.2.1.18, 3.2.1.23, 3.4.16.5), encoded by CTSA and GALNS and GLB1 and NEU1.
- H2O + keratan sulfate I, degradation product 12 -> H+ + keratan sulfate I, degradation product 13 + sulfate in the lysosome. MAR07389 (EC 3.1.6.14), encoded by GNS.
- H2O + keratan sulfate I, degradation product 13 -> keratan sulfate I, degradation product 14 + N-acetylglucosamine in the lysosome. MAR07390 (EC 3.2.1.52), encoded by HEXB or HEXD or HEXA.
- H2O + keratan sulfate I, degradation product 14 -> galactose + keratan sulfate I, degradation product 15 in the lysosome. MAR07392 (EC 3.1.6.4, 3.2.1.18, 3.2.1.23, 3.4.16.5), encoded by CTSA and GALNS and GLB1 and NEU1.
- H2O + keratan sulfate I, degradation product 15 -> H+ + keratan sulfate I, degradation product 16 + sulfate in the lysosome. MAR07393 (EC 3.1.6.14), encoded by GNS.
- H2O + keratan sulfate I, degradation product 16 -> keratan sulfate I, degradation product 17 + N-acetylglucosamine in the lysosome. MAR07394 (EC 3.2.1.52), encoded by HEXB or HEXD or HEXA.
- H2O + keratan sulfate I, degradation product 17 -> galactose + keratan sulfate I, degradation product 18 in the lysosome. MAR07396 (EC 3.1.6.4, 3.2.1.18, 3.2.1.23, 3.4.16.5), encoded by CTSA and GALNS and GLB1 and NEU1.
- H2O + keratan sulfate I, degradation product 18 -> H+ + keratan sulfate I, degradation product 19 + sulfate in the lysosome. MAR07397 (EC 3.1.6.14), encoded by GNS.
- H2O + keratan sulfate I, degradation product 19 -> keratan sulfate I, degradation product 20 + N-acetylglucosamine in the lysosome. MAR07399 (EC 3.2.1.52), encoded by HEXB or HEXD or HEXA.
- H2O + keratan sulfate I, degradation product 20 -> galactose + keratan sulfate I, degradation product 21 in the lysosome. MAR07400 (EC 3.1.6.4, 3.2.1.18, 3.2.1.23, 3.4.16.5), encoded by CTSA and GALNS and GLB1 and NEU1.
- H2O + keratan sulfate I, degradation product 21 -> H+ + keratan sulfate I, degradation product 22 + sulfate in the lysosome. MAR07401 (EC 3.1.6.14), encoded by GNS.
- H2O + keratan sulfate I, degradation product 22 -> keratan sulfate I, degradation product 23 + N-acetylglucosamine in the lysosome. MAR07402 (EC 3.2.1.52), encoded by HEXB or HEXD or HEXA.
- H2O + keratan sulfate I, degradation product 23 -> galactose + keratan sulfate I, degradation product 24 in the lysosome. MAR07404 (EC 3.1.6.4, 3.2.1.18, 3.2.1.23, 3.4.16.5), encoded by CTSA and GALNS and GLB1 and NEU1.
- H2O + keratan sulfate I, degradation product 24 -> H+ + keratan sulfate I, degradation product 25 + sulfate in the lysosome. MAR07405 (EC 3.1.6.14), encoded by GNS.
- H2O + keratan sulfate I, degradation product 25 -> keratan sulfate I, degradation product 26 + N-acetylglucosamine in the lysosome. MAR07406 (EC 3.2.1.52), encoded by HEXB or HEXD or HEXA.
- H2O + keratan sulfate I, degradation product 26 -> galactose + keratan sulfate I, degradation product 27 in the lysosome. MAR07408 (EC 3.1.6.4, 3.2.1.18, 3.2.1.23, 3.4.16.5), encoded by CTSA and GALNS and GLB1 and NEU1.
- H2O + keratan sulfate I, degradation product 27 -> H+ + keratan sulfate I, degradation product 28 + sulfate in the lysosome. MAR07409 (EC 3.1.6.14), encoded by GNS.
- H2O + keratan sulfate I, degradation product 28 -> keratan sulfate I, degradation product 29 + N-acetylglucosamine in the lysosome. MAR07410 (EC 3.2.1.52), encoded by HEXB or HEXD or HEXA.
- H2O + keratan sulfate I, degradation product 29 -> galactose + keratan sulfate I, degradation product 30 in the lysosome. MAR07412 (EC 3.1.6.4, 3.2.1.18, 3.2.1.23, 3.4.16.5), encoded by CTSA and GALNS and GLB1 and NEU1.
- H2O + keratan sulfate I, degradation product 30 -> H+ + keratan sulfate I, degradation product 31 + sulfate in the lysosome. MAR07413 (EC 3.1.6.14), encoded by GNS.
- H2O + keratan sulfate I, degradation product 31 -> keratan sulfate I, degradation product 32 + N-acetylglucosamine in the lysosome. MAR07414 (EC 3.2.1.52), encoded by HEXB or HEXD or HEXA.
- H2O + keratan sulfate I, degradation product 32 -> galactose + keratan sulfate I, degradation product 33 in the lysosome. MAR07416 (EC 3.1.6.4, 3.2.1.18, 3.2.1.23, 3.4.16.5), encoded by CTSA and GALNS and GLB1 and NEU1.
- H2O + keratan sulfate I, degradation product 33 -> H+ + keratan sulfate I, degradation product 34 + sulfate in the lysosome. MAR07417 (EC 3.1.6.14), encoded by GNS.
- H2O + keratan sulfate I, degradation product 34 -> keratan sulfate I, degradation product 35 + N-acetylglucosamine in the lysosome. MAR07419 (EC 3.2.1.52), encoded by HEXB or HEXD or HEXA.
- H2O + keratan sulfate I, degradation product 35 -> galactose + keratan sulfate I, degradation product 36 in the lysosome. MAR07420 (EC 3.1.6.4, 3.2.1.18, 3.2.1.23, 3.4.16.5), encoded by CTSA and GALNS and GLB1 and NEU1.
- H2O + keratan sulfate I, degradation product 36 -> H+ + keratan sulfate I, degradation product 37 + sulfate in the lysosome. MAR07421 (EC 3.1.6.14), encoded by GNS.
- H2O + keratan sulfate I, degradation product 37 -> keratan sulfate I, degradation product 38 + N-acetylglucosamine in the lysosome. MAR07422 (EC 3.2.1.52), encoded by HEXB or HEXD or HEXA.
- H2O + keratan sulfate I, degradation product 38 -> galactose + keratan sulfate I, degradation product 39 in the lysosome. MAR07424 (EC 3.1.6.4, 3.2.1.18, 3.2.1.23, 3.4.16.5), encoded by CTSA and GALNS and GLB1 and NEU1.
- H2O + keratan sulfate I, degradation product 39 -> keratan sulfate I, degradation product 40 + N-acetylglucosamine in the lysosome. MAR07425 (EC 3.2.1.52), encoded by HEXB or HEXD or HEXA.
- H2O + keratan sulfate I, degradation product 40 -> galactose + keratan sulfate I, degradation product 41 in the lysosome. MAR07426 (EC 3.1.6.4, 3.2.1.18, 3.2.1.23, 3.4.16.5), encoded by CTSA and GALNS and GLB1 and NEU1.
- H2O + keratan sulfate I, degradation product 41 -> (alpha-D-mannosyl)2-beta-D-mannosyl-N-acetylglucosamine + N-acetylglucosamine in the lysosome. MAR07427 (EC 3.2.1.52), encoded by HEXB or HEXD or HEXA.
- 2 H2O + keratan sulfate I, degradation product 36 -> H+ + keratan sulfate I, degradation product 38 + N-acetylglucosamine + sulfate in the lysosome. MAR07423 (EC 3.2.1.52), encoded by HEXB or HEXD or HEXA.
- 2 H2O + keratan sulfate I, degradation product 33 -> H+ + keratan sulfate I, degradation product 35 + N-acetylglucosamine + sulfate in the lysosome. MAR07418 (EC 3.2.1.52), encoded by HEXB or HEXD or HEXA.
- 2 H2O + keratan sulfate I, degradation product 30 -> H+ + keratan sulfate I, degradation product 32 + N-acetylglucosamine + sulfate in the lysosome. MAR07415 (EC 3.2.1.52), encoded by HEXB or HEXD or HEXA.
- 2 H2O + keratan sulfate I, degradation product 27 -> H+ + keratan sulfate I, degradation product 29 + N-acetylglucosamine + sulfate in the lysosome. MAR07411 (EC 3.2.1.52), encoded by HEXB or HEXD or HEXA.
- 2 H2O + keratan sulfate I, degradation product 24 -> H+ + keratan sulfate I, degradation product 26 + N-acetylglucosamine + sulfate in the lysosome. MAR07407 (EC 3.2.1.52), encoded by HEXB or HEXD or HEXA.
- 2 H2O + keratan sulfate I, degradation product 21 -> H+ + keratan sulfate I, degradation product 23 + N-acetylglucosamine + sulfate in the lysosome. MAR07403 (EC 3.2.1.52), encoded by HEXB or HEXD or HEXA.
- 2 H2O + keratan sulfate I, degradation product 18 -> H+ + keratan sulfate I, degradation product 20 + N-acetylglucosamine + sulfate in the lysosome. MAR07398 (EC 3.2.1.52), encoded by HEXB or HEXD or HEXA.
- 2 H2O + keratan sulfate I, degradation product 15 -> H+ + keratan sulfate I, degradation product 17 + N-acetylglucosamine + sulfate in the lysosome. MAR07395 (EC 3.2.1.52), encoded by HEXB or HEXD or HEXA.
- 2 H2O + keratan sulfate I, degradation product 12 -> H+ + keratan sulfate I, degradation product 14 + N-acetylglucosamine + sulfate in the lysosome. MAR07391 (EC 3.2.1.52), encoded by HEXB or HEXD or HEXA.
- 2 H2O + keratan sulfate I, degradation product 9 -> H+ + keratan sulfate I, degradation product 11 + N-acetylglucosamine + sulfate in the lysosome. MAR07387 (EC 3.2.1.52), encoded by HEXB or HEXD or HEXA.
- 3 H2O + keratan sulfate I, degradation product 6 -> H+ + keratan sulfate I, degradation product 8 + 2 N-acetylglucosamine + sulfate in the lysosome. MAR07382 (EC 3.2.1.52), encoded by HEXB or HEXD or HEXA.
- H2O + keratan sulfate II (core 2-linked) -> keratan sulfate II (core 2-linked), degradation product 1 + N-acetylneuraminate in the lysosome. MAR07455 (EC 3.1.6.4, 3.2.1.18, 3.2.1.23, 3.4.16.5), encoded by CTSA and GALNS and GLB1 and NEU1.
- H2O + keratan sulfate II (core 2-linked), degradation product 1 -> H+ + keratan sulfate II (core 2-linked), degradation product 2 + sulfate in the lysosome. MAR07456 (EC 3.1.6.4, 3.2.1.18, 3.2.1.23, 3.4.16.5), encoded by CTSA and GALNS and GLB1 and NEU1.
- 2 H2O + keratan sulfate II (core 2-linked), degradation product 2 -> 2 galactose + keratan sulfate II (core 2-linked), degradation product 3 in the lysosome. MAR07457 (EC 3.1.6.4, 3.2.1.18, 3.2.1.23, 3.4.16.5), encoded by CTSA and GALNS and GLB1 and NEU1.
- H2O + keratan sulfate II (core 2-linked), degradation product 3 -> H+ + keratan sulfate II (core 2-linked), degradation product 4 + sulfate in the lysosome. MAR07458 (EC 3.1.6.14), encoded by GNS.
- H2O + keratan sulfate II (core 2-linked), degradation product 4 -> keratan sulfate II (core 2-linked), degradation product 5 + N-acetylglucosamine in the lysosome. MAR07460 (EC 3.2.1.52), encoded by HEXB or HEXD or HEXA.
- H2O + keratan sulfate II (core 2-linked), degradation product 5 -> galactose + keratan sulfate II (core 2-linked), degradation product 6 in the lysosome. MAR07461 (EC 3.1.6.4, 3.2.1.18, 3.2.1.23, 3.4.16.5), encoded by CTSA and GALNS and GLB1 and NEU1.
- 2 H2O + keratan sulfate II (core 2-linked), degradation product 6 -> H+ + keratan sulfate II (core 2-linked), degradation product 8 + N-acetylglucosamine + sulfate in the lysosome. MAR07462 (EC 3.2.1.52), encoded by HEXB or HEXD or HEXA.
- H2O + keratan sulfate II (core 2-linked), degradation product 8 -> galactose + keratan sulfate II (core 2-linked), degradation product 9 in the lysosome. MAR07465 (EC 3.1.6.4, 3.2.1.18, 3.2.1.23, 3.4.16.5), encoded by CTSA and GALNS and GLB1 and NEU1.
- H2O + keratan sulfate II (core 2-linked), degradation product 9 -> F1alpha + N-acetylglucosamine in the lysosome. MAR07466 (EC 3.2.1.52), encoded by HEXB or HEXD or HEXA.
- F1alpha + H2O -> core 6 + galactose in the lysosome. MAR07467 (EC 3.1.6.4, 3.2.1.18, 3.2.1.23, 3.4.16.5), encoded by CTSA and GALNS and GLB1 and NEU1.
- core 6 + H2O -> N-acetylglucosamine + Tn-antigen in the lysosome. MAR07468, no gene assigned.
- H+ + Tn-antigen + UDP -> [protein]-L-serine + UDP-N-acetyl-D-galactosamine in the lysosome. MAR07469 (EC 3.2.1.49), encoded by NAGA. Closed in the default model.
- H+ + Tn-antigen + UDP -> UDP-N-acetyl-D-galactosamine + Protein-Linked Serine Or Threonine Residue (O-Glycosylation Site) in the lysosome. N-Acetylgalactosaminidase, Alpha- (EC 3.2.1.49), encoded by NAGA. PMID 2174888, 2551294.
- H2O + keratan sulfate II (core 2-linked), degradation product 6 -> H+ + keratan sulfate II (core 2-linked), degradation product 7 + sulfate in the lysosome. MAR07463 (EC 3.1.6.14), encoded by GNS.
- H2O + keratan sulfate II (core 2-linked), degradation product 7 -> keratan sulfate II (core 2-linked), degradation product 8 + N-acetylglucosamine in the lysosome. MAR07464 (EC 3.2.1.52), encoded by HEXB or HEXD or HEXA.
- 2 H2O + keratan sulfate II (core 2-linked), degradation product 3 -> H+ + keratan sulfate II (core 2-linked), degradation product 5 + N-acetylglucosamine + sulfate in the lysosome. MAR07459 (EC 3.2.1.52), encoded by HEXB or HEXD or HEXA.
- H2O + keratan sulfate II (core 4-linked) -> keratan sulfate II (core 4-linked), degradation product 1 + N-acetylneuraminate in the lysosome. MAR07484 (EC 3.1.6.4, 3.2.1.18, 3.2.1.23, 3.4.16.5), encoded by CTSA and GALNS and GLB1 and NEU1.
- H2O + keratan sulfate II (core 4-linked), degradation product 1 -> H+ + keratan sulfate II (core 4-linked), degradation product 2 + sulfate in the lysosome. MAR07485 (EC 3.1.6.4, 3.2.1.18, 3.2.1.23, 3.4.16.5), encoded by CTSA and GALNS and GLB1 and NEU1.
- 2 H2O + keratan sulfate II (core 4-linked), degradation product 2 -> 2 galactose + keratan sulfate II (core 4-linked), degradation product 3 in the lysosome. MAR07486 (EC 3.1.6.4, 3.2.1.18, 3.2.1.23, 3.4.16.5), encoded by CTSA and GALNS and GLB1 and NEU1.
- H2O + keratan sulfate II (core 4-linked), degradation product 3 -> H+ + keratan sulfate II (core 4-linked), degradation product 4 + sulfate in the lysosome. MAR07487 (EC 3.1.6.14), encoded by GNS.
- 2 H2O + keratan sulfate II (core 4-linked), degradation product 4 -> keratan sulfate II (core 2-linked), degradation product 5 + 2 N-acetylglucosamine in the lysosome. MAR07489 (EC 3.2.1.52), encoded by HEXB or HEXD or HEXA.
- 3 H2O + keratan sulfate II (core 4-linked), degradation product 3 -> H+ + keratan sulfate II (core 2-linked), degradation product 5 + 2 N-acetylglucosamine + sulfate in the lysosome. MAR07488 (EC 3.2.1.52), encoded by HEXB or HEXD or HEXA.

Genes: FUCA2, FUCA1, AGA, ENGASE, CTSA, GALNS, GLB1, NEU1, GNS, HEXB, HEXD, HEXA, NAGA